Cholesterol metabolism in Staphylococcus aureus M0478
Subsystem of AGORA2 Staphylococcus aureus M0478, a genome-scale metabolic model of Staphylococcus aureus M0478, version 2.01. It holds 6 reactions and 5 genes.

- Dimethylallyl diphosphate + Isopentenyl diphosphate -> Geranyl diphosphate + Diphosphate in the cytosol. Dimethylallyltranstransferase (EC 2.5.1.1), encoded by unknown gene and U19_RS11295 and unknown genes. Rhea 22411; KEGG R01658; MetaNetX MNXR97512.
- Geranyl diphosphate + Isopentenyl diphosphate -> Farnesyl diphosphate + Diphosphate in the cytosol. Geranyltranstransferase (EC 2.5.1.10), encoded by unknown gene and U19_RS11295 and unknown genes. Rhea 19364; KEGG R02003; MetaNetX MNXR99634.
- 2 Farnesyl diphosphate -> Dehydrosqualene + 2 Diphosphate in the cytosol. farnesyl-diphosphate:farnesyl-diphosphate farnesyltransferase (4,4-diapophytoene forming), encoded by U19_RS16155. MetaNetX MNXR67183.
- Farnesyl diphosphate + Isopentenyl diphosphate -> 2-trans,6-trans,10-trans-geranylgeranyl diphosphate(3-) + Diphosphate in the cytosol. Farnesyltranstransferase (EC 2.5.1.29), encoded by U19_RS10745 or U19_RS10755. MetaNetX MNXR55435.
- Farnesyl diphosphate + Isopentenyl diphosphate -> Diphosphate + trans,trans,cis-Geranylgeranyl diphosphate in the cytosol. Farnesyltranstransferase (Trans, Trans, Cis-Geranylgeranyl Diphosphate-Generating) (EC 2.5.1.-), encoded by U19_RS09720. MetaNetX MNXR99666.
- Coenzyme A + (R)-mevalonate + 2 Nicotinamide adenine dinucleotide phosphate <-> 2 proton + Hydroxymethylglutaryl-CoA + 2 Nicotinamide adenine dinucleotide phosphate - reduced in the cytosol. (R)-Mevalonate:NADP+ Oxidoreductase (Coa Acylating) (EC 1.1.1.34), no gene assigned. MetaNetX MNXR2981.

Genes: U19_RS11295, U19_RS16155, U19_RS10745, U19_RS10755, U19_RS09720